Citrate cycle (TCA cycle) in Ruminococcus sp. CAG:563 (metagenomic species pangenome msp_0708)
Subsystem of Gut microbiome atlas model msp_0708, a genome-scale metabolic model of Ruminococcus sp. CAG:563 (metagenomic species pangenome msp_0708). It holds 10 reactions.
The model file names no subsystems; reactions are grouped by the subsystem or pathway that their identifiers have in BiGG, VMH, KEGG or MetaCyc, so a group may be only a fragment of its pathway.

1. Pyruvate:carbon-dioxide ligase (ADP-forming) (rxn00250), EC 6.4.1.1
   ATP + Pyruvate + H2CO3 <-> ADP + Phosphate + Oxaloacetate + H+  (cytosol)

2. Citrate oxaloacetate-lyase ((pro-3S)-CH2COO- -> acetyl-CoA) (rxn00256), EC 2.3.3.1, 2.3.3.3, 4.1.3.7
   H2O + Acetyl-CoA + Oxaloacetate -> CoA + H+ + Citrate  (cytosol)

3. citrate hydro-lyase (rxn00974), EC 4.2.1.3, 4.2.1.4
   Citrate <-> H2O + cis-Aconitate  (cytosol)

4. isocitrate hydro-lyase (rxn01388), EC 4.2.1.3
   Isocitrate <-> H2O + cis-Aconitate  (cytosol)

5. Isocitrate:NAD+ oxidoreductase (decarboxylating) (rxn00505), EC 1.1.1.41, 1.1.1.286
   NAD + Isocitrate -> NADH + CO2 + 2-Oxoglutarate  (cytosol)

6. 2-Oxoglutarate:Thiamin diphosphate 2-oxidoreductase(decarboxylating (rxn00441), EC 1.2.4.2
   2-Oxoglutarate + TPP + H+ -> CO2 + 3-Carboxy-1-hydroxypropyl-ThPP  (cytosol)

7. 3-Carboxy-1-hydroxypropyl-ThPP:lipoamde (rxn02376), EC 1.2.4.2
   Lipoamide + 3-Carboxy-1-hydroxypropyl-ThPP -> TPP + S-Succinyldihydrolipoamide  (cytosol)

8. 2-oxoglutarate:ferredoxin oxidoreductase (decarboxylating) (rxn14048), EC 1.2.7.3
   CoA + 2-Oxoglutarate + 2 Oxidizedferredoxin -> CO2 + 2 H+ + Succinyl-CoA + 2 Reducedferredoxin  (cytosol)

9. (S)-Malate hydro-lyase (rxn00799), EC 4.2.1.2
   L-Malate <-> H2O + Fumarate  (cytosol)

10. Succinate:ubiquinone oxidoreductase (rxn06109), EC 1.3.5.1
   Succinate + Q <-> Fumarate + QH2  (cytosol)